One subsystem of filtered-Reactions.tbl (DriesClose/Validation-PaRMMoSaHN), a genome-scale metabolic model of an organism or community that the file does not name: 6 reactions and 7 genes.

1. L-Glutamine amidohydrolase, EC 3.5.1.38, 3.5.1.2
   H2O + L-Glutamine -> L-Glutamate + NH3  (cytosol)
   Genes: MAHDIM_06835 and MAHDIM_08320

2. ATP:L-glutamate 5-phosphotransferase, EC 2.7.2.11
   ATP + L-Glutamate <-> ADP + L-Glutamyl 5-phosphate  (cytosol)
   Genes: MAHDIM_09070

3. L-glutamate-5-semialdehyde:NADP+ 5-oxidoreductase (phosphorylating), EC 1.2.1.41
   H+ + NADPH + L-Glutamyl 5-phosphate -> Phosphate + NADP + L-Glutamate5-semialdehyde  (cytosol)
   Genes: MAHDIM_09065

4. Carbamoyl-phosphate:L-ornithine carbamoyltransferase, EC 2.1.3.3
   Carbamoylphosphate + Ornithine -> Phosphate + H+ + Citrulline  (cytosol)
   Genes: MAHDIM_04755 or MAHDIM_09605 or MAHDIM_11700

5. D-Glutamine amidohydrolase, EC 3.5.1.38, 3.5.1.2
   H2O + D-Glutamine -> NH3 + D-Glutamate  (cytosol)
   Genes: MAHDIM_06835 and MAHDIM_08320

6. (S)-4-Amino-5-oxopentanoate:NADP+ 5-oxidoreductase, EC 1.2.1.41
   NADPH + L-Glutamyl 1-phosphate -> Phosphate + NADP + L-Glutamate1-semialdehyde  (cytosol)
   Genes: MAHDIM_09065

Subsystem: L-citrulline biosynthesis